Sulfur cycle - Verminephrobacter eiseniae
KEGG pathway vei01320
Organism: Verminephrobacter eiseniae (Prokaryotes > Bacteria > Betaproteobacteria > Verminephrobacter)
The steps and any description are KEGG's general ones. This genome's genes are matched to them by orthology.
Class: Pathway map

Sulfur is one of the six most common chemical elements CHNOPS that constitute living organisms. This map shows a biogeochemical cycle of sulfur compounds and how different microorganisms are responsible for chemical transformations under different environments including atmospheric, hydrospheric and lithospheric environments. Details of chemical reactions and responsible enzymes are shown in map00920 for Sulfur metabolism. Here chemical transformations are represented by KEGG modules, including sulfur reduction from elemental sulfur to hydrogen sulfide by sulfur-reducing bacteria and archaea, sulfide oxidation from hydrogen sulfide to elemental sulfur by sulfur-oxidizing phototrophs, sulfur oxidataion from thiosulfate to sulfate by sulfur-oxidizing chemotrophs, dissimilatory sulfate reduction by sulfate-reducing bacteria and archaea, and assimilatory sulfate reduction by both prokaryotes and eukaryotes excluding animals.

Reactions:
  Sulfate => Adenylyl sulfate. ATP + Sulfate <=> Diphosphate + Adenylyl sulfate (R00529, EC 2.7.7.4). Catalysed by sulfate adenylyltransferase subunit 1: Veis_4331; sulfate adenylyltransferase subunit 2: Veis_4332.
  3'-Phosphoadenylyl sulfate => Sulfite. Thioredoxin + 3'-Phosphoadenylyl sulfate <=> Thioredoxin disulfide + Sulfite + Adenosine 3',5'-bisphosphate (R02021, EC 1.8.4.8). Catalysed by phosphoadenosine phosphosulfate reductase: Veis_4333.
  Sulfite => Hydrogen sulfide. Hydrogen sulfide + 3 NADP+ + 3 H2O <=> Sulfite + 3 NADPH + 3 H+ (R00858, EC 1.8.1.2). Catalysed by sulfite reductase (NADPH) hemoprotein beta-component: Veis_4335.
  Hydrogen sulfide => L-Cysteine. O-Acetyl-L-serine + Hydrogen sulfide <=> L-Cysteine + Acetate (R00897, EC 2.5.1.47). Catalysed by cysteine synthase: Veis_3266.

Modules complete in this genome:
  Cysteine biosynthesis, serine => cysteine (M00021)
